One subsystem of cl2-2a_transposed_filled_constrained (YahyaFarooqi/AntiGEM), a genome-scale metabolic model of Bacillus subtilis subsp. subtilis str. 168: 11 reactions and 11 genes.
The model file names no subsystems; reactions are grouped by the subsystem or pathway that their identifiers have in BiGG, VMH, KEGG or MetaCyc, so a group may be only a fragment of its pathway.

1. Tetrahydrodipicolinate acetyltransferase, EC 2.3.1.-, 2.3.1.89
   Acetyl-CoA + H2O + 2,3,4,5-Tetrahydrodipicolinate => N Acetyl L 2 amino 6 oxopimelate + Coenzyme A  (cytosol)
   Genes: dapH [BSU14180]
   Rhea 13086, 13085; KEGG R04364; MetaNetX MNXR95864

2. Acetyl L L diaminopimelate aminotransferase
   N Acetyl L 2 amino 6 oxopimelate + L-Glutamate => N6 Acetyl LL 2 6 diaminopimelate + 2-Oxoglutarate  (cytosol)
   Genes: dapX [BSU14000]
   MetaNetX MNXR95903

3. N6 acetyl LL 2 6 diaminoheptanedioate amidohydrolase
   N6 Acetyl LL 2 6 diaminopimelate + H2O => LL-2,6-Diaminoheptanedioate + Acetate  (cytosol)
   Genes: dapI [BSU14190]
   MetaNetX MNXR95477

4. 3 hydroxyisobutyryl CoA hydrolase, EC 3.1.2.4
   H2O + S 3 Hydroxyisobutyryl CoA => 3-Hydroxy-2-methylpropanoate + Coenzyme A + 2 H+  (cytosol)
   MetaNetX MNXR137943 Closed in the default model.

5. 3 hydroxyisobutyrate dehydrogenase
   3-Hydroxy-2-methylpropanoate + Nicotinamide adenine dinucleotide => 2-Methyl-3-oxopropanoate + H+ + Nicotinamide adenine dinucleotide - reduced  (cytosol)
   Genes: yfjR [BSU07990]
   MetaNetX MNXR100632 Closed in the default model.

6. Imidazole glycerol 3 phosphate synthase, EC 4.1.3.-, 2.4.2.-
   L-Glutamine + 5-[(5-phospho-1-deoxyribulos-1-ylamino)methylideneamino]-1-(5-phosphoribosyl)imidazole-4-carboxamide => 5-Amino-1-(5-Phospho-D-ribosyl)imidazole-4-carboxamide + D-erythro-1-(Imidazol-4-yl)glycerol 3-phosphate + L-Glutamate + 2 H+  (cytosol)
   Genes: hisF [BSU34870]
   Rhea 24796, 24794; KEGG R04558; MetaNetX MNXR100811

7. Imidazoleglycerol phosphate dehydratase, EC 4.2.1.19
   D-erythro-1-(Imidazol-4-yl)glycerol 3-phosphate + H+ => H2O + 3-(Imidazol-4-yl)-2-oxopropyl phosphate  (cytosol)
   Genes: hisB [BSU34900]
   Rhea 11041, 11043; KEGG R03457; MetaNetX MNXR100813

8. Histidinol phosphate transaminase, EC 2.6.1.9
   L-Glutamate + 3-(Imidazol-4-yl)-2-oxopropyl phosphate => 2-Oxoglutarate + H+ + L-Histidinol phosphate  (cytosol)
   Genes: hisH [BSU34890] or hisC [BSU22620]
   Rhea 23747, 23745; KEGG R03243; MetaNetX MNXR95852

9. Ornithine transacetylase, EC 2.3.1.35
   N2-Acetyl-L-ornithine + L-Glutamate => N-Acetyl-L-glutamate + L Ornithine  (cytosol)
   Genes: argJ [BSU11200]
   Rhea 15349, 15350; KEGG R02282; MetaNetX MNXR102221

10. Ornithine carbamoyltransferase, EC 2.1.3.3
   Carbamoyl phosphate + L Ornithine => L-Citrulline + H+ + Phosphate  (cytosol)
   Genes: argF [BSU11250]
   Rhea 19514, 19516; KEGG R01398; MetaNetX MNXR102137

11. Phosphoribosyl AMP cyclohydrolase, EC 3.5.4.19
   H2O + H+ + 1-(5-Phosphoribosyl)-AMP => 1-(5-Phosphoribosyl)-5-[(5-phosphoribosylamino)methylideneamino]imidazole-4-carboxamide  (cytosol)
   Genes: hisIE [BSU34860]
   Rhea 20049, 20050; KEGG R04037; MetaNetX MNXR103154

Genes: dapH, dapX, dapI, yfjR, hisH, hisC, hisF, hisB, argJ, argF, hisIE

Subsystem: Amino acids and related molecules